# Ribosome biogenesis in eukaryotes - Aggregatibacter actinomycetemcomitans HK1651
KEGG pathway aah03008
Organism: Aggregatibacter actinomycetemcomitans HK1651 (Prokaryotes > Bacteria > other Gammaproteobacteria > Aggregatibacter)
Genes are placed on KEGG's reference pathway by orthology. The organism may not use every step.
Class: Genetic Information Processing > Translation

Ribosomes are the cellular factories responsible for making proteins. In eukaryotes, ribosome biogenesis involves the production and correct assembly of four rRNAs and about 80 ribosomal proteins. It requires hundreds of factors not present in the mature particle. In the absence of these proteins, ribosome biogenesis is stalled and cell growth is terminated even under optimal growth conditions. The primary pre-rRNA transcript is assembled into the 90S pre-ribosome, which contains both 40S and 60S assembly factors. Within this complex, the pre-rRNA is cleaved. pre-60S ribosomes are subjected to several sequential processing steps in the nucleoplasm involving numerous assembly intermediates before it is exported to the cytoplasm and matured into the 60S ribosomal subunit. The pre-40S ribosome is matured to the small ribosomal subunit in the cytoplasm by cleavage.

Genes
  CF65_03006: ribonuclease III, putative [K03685; EC 3.1.26.3]
  CF65_01597: oligoribonuclease, putative [K13288; EC 3.1.-.-]
